Pathway: Carbon metabolism - Escherichia coli O55:H7 CB9615 (EPEC)
KEGG pathway eok01200
Organism: Escherichia coli O55:H7 CB9615 (EPEC) (Prokaryotes > Bacteria > Enterobacteria > Escherichia)
The steps and any description are KEGG's general ones. This genome's genes are matched to them by orthology.
Class: Pathway map

## Pentose phosphate pathway (Pentose phosphate cycle) (module M00004, complete in this genome)
1) beta-D-Glucose 6-phosphate => D-Glucono-1,5-lactone 6-phosphate. beta-D-Glucose 6-phosphate + NADP+ <=> D-Glucono-1,5-lactone 6-phosphate + NADPH + H+ (R02736, EC 1.1.1.363, 1.1.1.49). Catalysed by glucose-6-phosphate 1-dehydrogenase: zwf (G2583_2304). Alternatively: beta-D-Glucose 6-phosphate + NAD+ <=> D-Glucono-1,5-lactone 6-phosphate + NADH + H+ (R10907, EC 1.1.1.363). Catalysed by glucose-6-phosphate 1-dehydrogenase: zwf.
2) D-Glucono-1,5-lactone 6-phosphate => 6-Phospho-D-gluconate. D-Glucono-1,5-lactone 6-phosphate + H2O <=> 6-Phospho-D-gluconate (R02035, EC 3.1.1.31). Catalysed by 6-phosphogluconolactonase: pgl (G2583_0933).
3) 6-Phospho-D-gluconate => D-Ribulose 5-phosphate. 6-Phospho-D-gluconate + NADP+ <=> D-Ribulose 5-phosphate + CO2 + NADPH + H+ (R01528, EC 1.1.1.44). Catalysed by 6-phosphogluconate dehydrogenase: gnd (G2583_2553). Alternatively: 6-Phospho-D-gluconate + NAD+ <=> D-Ribulose 5-phosphate + CO2 + NADH + H+ (R10221, EC 1.1.1.343). Catalysed by 6-phosphogluconate dehydrogenase: gnd.
4) D-Ribulose 5-phosphate <=> D-Xylulose 5-phosphate (R01529, EC 5.1.3.1). Catalysed by ribulose-phosphate 3-epimerase: rpe (G2583_4083).
5) From the product of step 3: D-Ribulose 5-phosphate <=> D-Ribose 5-phosphate. D-Ribose 5-phosphate <=> D-Ribulose 5-phosphate (R01056, EC 5.3.1.6). Catalysed by ribose 5-phosphate isomerase A: rpiA (G2583_3569).
6) D-Ribose 5-phosphate + D-Xylulose 5-phosphate <=> Sedoheptulose 7-phosphate + D-Glyceraldehyde 3-phosphate. Sedoheptulose 7-phosphate + D-Glyceraldehyde 3-phosphate <=> D-Ribose 5-phosphate + D-Xylulose 5-phosphate (R01641, EC 2.2.1.1). Catalysed by transketolase: tktB (G2583_2987), tktA (G2583_3593).
7) Sedoheptulose 7-phosphate + D-Glyceraldehyde 3-phosphate <=> D-Erythrose 4-phosphate + D-Fructose 6-phosphate (R08575, EC 2.2.1.2). Catalysed by transaldolase: talB (G2583_0008), talA (G2583_2986).
8) D-Erythrose 4-phosphate + D-Xylulose 5-phosphate <=> D-Fructose 6-phosphate + D-Glyceraldehyde 3-phosphate. D-Fructose 6-phosphate + D-Glyceraldehyde 3-phosphate <=> D-Erythrose 4-phosphate + D-Xylulose 5-phosphate (R01067, EC 2.2.1.1). Catalysed by transketolase: tktB, tktA.
9) D-Fructose 6-phosphate <=> alpha-D-Glucose 6-phosphate. alpha-D-Glucose 6-phosphate <=> D-Fructose 6-phosphate (R13199, EC 5.3.1.9). Catalysed by glucose-6-phosphate isomerase: pgi (G2583_4850).
10) alpha-D-Glucose 6-phosphate <=> beta-D-Glucose 6-phosphate (R02739, EC 5.3.1.9). Catalysed by glucose-6-phosphate isomerase: pgi.

## Glycolysis (Embden-Meyerhof pathway), glucose => pyruvate (module M00001, complete in this genome)
1) alpha-D-Glucose => alpha-D-Glucose 6-phosphate. ATP + alpha-D-Glucose <=> ADP + alpha-D-Glucose 6-phosphate (R01786, EC 2.7.1.2). Catalysed by glucokinase: glk (G2583_2921).
2) alpha-D-Glucose 6-phosphate <=> D-Fructose 6-phosphate. Reaction R13199 (pgi), as in step 9 of module M00004.
3) D-Fructose 6-phosphate => D-Fructose 1,6-bisphosphate. ATP + D-Fructose 6-phosphate <=> ADP + D-Fructose 1,6-bisphosphate (R00756, EC 2.7.1.11). Catalysed by 6-phosphofructokinase 1: pfkA (G2583_4720); 6-phosphofructokinase 2: pfkB (G2583_2169).
4) D-Fructose 1,6-bisphosphate <=> Glycerone phosphate + D-Glyceraldehyde 3-phosphate (R01068, EC 4.1.2.13). Catalysed by fructose-bisphosphate aldolase, class II: fbaA (G2583_3579), G2583_4912; fructose-bisphosphate aldolase, class I: fbaB (G2583_2629).
5) Glycerone phosphate <=> D-Glyceraldehyde 3-phosphate. D-Glyceraldehyde 3-phosphate <=> Glycerone phosphate (R01015, EC 5.3.1.1). Catalysed by triosephosphate isomerase (TIM): tpiA (G2583_4724).
6) D-Glyceraldehyde 3-phosphate <=> 3-Phospho-D-glyceroyl phosphate. D-Glyceraldehyde 3-phosphate + Orthophosphate + NAD+ <=> 3-Phospho-D-glyceroyl phosphate + NADH + H+ (R01061, EC 1.2.1.12). Catalysed by glyceraldehyde 3-phosphate dehydrogenase (phosphorylating): gapC (G2583_1778), gapA (G2583_2226).
7) 3-Phospho-D-glyceroyl phosphate <=> 3-Phospho-D-glycerate. ATP + 3-Phospho-D-glycerate <=> ADP + 3-Phospho-D-glyceroyl phosphate (R01512, EC 2.7.2.3). Catalysed by phosphoglycerate kinase: pgk (G2583_3580).
8) 3-Phospho-D-glycerate <=> 2-Phospho-D-glycerate. 2-Phospho-D-glycerate <=> 3-Phospho-D-glycerate (R01518, EC 5.4.2.11, 5.4.2.12). Catalysed by 2,3-bisphosphoglycerate-dependent phosphoglycerate mutase: gpmA (G2583_0921); 2,3-bisphosphoglycerate-independent phosphoglycerate mutase: gpmM (G2583_4351); 2,3-bisphosphoglycerate-dependent phosphoglycerate mutase: ytjC (G2583_5254).
9) 2-Phospho-D-glycerate <=> Phosphoenolpyruvate. 2-Phospho-D-glycerate <=> Phosphoenolpyruvate + H2O (R00658, EC 4.2.1.11). Catalysed by enolase 1/2/3: eno (G2583_3431).
10) Phosphoenolpyruvate => Pyruvate. ATP + Pyruvate <=> ADP + Phosphoenolpyruvate (R00200, EC 2.7.1.40). Catalysed by pyruvate kinase: pykF (G2583_2071), pykA (G2583_2306).

## Citrate cycle (TCA cycle, Krebs cycle) (module M00009, complete in this genome)
1) Acetyl-CoA + Oxaloacetate <=> Citrate. Citrate + CoA <=> Acetyl-CoA + H2O + Oxaloacetate (R00351, EC 2.3.3.1, 2.3.3.5). Catalysed by citrate synthase: gltA (G2583_0875); 2-methylcitrate synthase: prpC (G2583_0443).
2) Citrate => Isocitrate. Citrate <=> cis-Aconitate + H2O (R01325, EC 4.2.1.3). Catalysed by aconitate hydratase 2 / 2-methylisocitrate dehydratase: acnB (G2583_0122); aconitate hydratase A / 2-methylisocitrate dehydratase: acnA (G2583_1617). Then: Isocitrate <=> cis-Aconitate + H2O (R01900, EC 4.2.1.3). Catalysed by aconitate hydratase 2 / 2-methylisocitrate dehydratase: acnB; aconitate hydratase A / 2-methylisocitrate dehydratase: acnA. Alternatively: Citrate <=> Isocitrate (R01324, EC 4.2.1.3). Catalysed by aconitate hydratase 2 / 2-methylisocitrate dehydratase: acnB; aconitate hydratase A / 2-methylisocitrate dehydratase: acnA.
3) Isocitrate => 2-Oxoglutarate. Isocitrate + NADP+ <=> Oxalosuccinate + NADPH + H+ (R01899, EC 1.1.1.42). Catalysed by isocitrate dehydrogenase: icd (G2583_1412). Then: Oxalosuccinate <=> 2-Oxoglutarate + CO2 (R00268, EC 1.1.1.42). Catalysed by isocitrate dehydrogenase: icd. Alternatively: Isocitrate + NADP+ <=> 2-Oxoglutarate + CO2 + NADPH + H+ (R00267, EC 1.1.1.42). Catalysed by isocitrate dehydrogenase: icd.
4) 2-Oxoglutarate + Enzyme N6-(lipoyl)lysine => [Dihydrolipoyllysine-residue succinyltransferase] S-succinyldihydrolipoyllysine. 2-Oxoglutarate + Thiamin diphosphate <=> 3-Carboxy-1-hydroxypropyl-ThPP + CO2 (R00621, EC 1.2.4.2). Catalysed by 2-oxoglutarate dehydrogenase E1 component: sucA (G2583_0881). Then: 3-Carboxy-1-hydroxypropyl-ThPP + Enzyme N6-(lipoyl)lysine <=> [Dihydrolipoyllysine-residue succinyltransferase] S-succinyldihydrolipoyllysine + Thiamin diphosphate (R03316, EC 1.2.4.2). Catalysed by 2-oxoglutarate dehydrogenase E1 component: sucA. Alternatively: 2-Oxoglutarate + Enzyme N6-(lipoyl)lysine <=> [Dihydrolipoyllysine-residue succinyltransferase] S-succinyldihydrolipoyllysine + CO2 (R01700, EC 1.2.4.2). Catalysed by 2-oxoglutarate dehydrogenase E1 component: sucA.
5) [Dihydrolipoyllysine-residue succinyltransferase] S-succinyldihydrolipoyllysine => Succinyl-CoA + Enzyme N6-(dihydrolipoyl)lysine. Succinyl-CoA + Enzyme N6-(dihydrolipoyl)lysine <=> CoA + [Dihydrolipoyllysine-residue succinyltransferase] S-succinyldihydrolipoyllysine (R02570, EC 2.3.1.61). Catalysed by 2-oxoglutarate dehydrogenase E2 component (dihydrolipoamide succinyltransferase): sucB (G2583_0882).
6) Enzyme N6-(dihydrolipoyl)lysine => Enzyme N6-(lipoyl)lysine. Enzyme N6-(dihydrolipoyl)lysine + NAD+ <=> Enzyme N6-(lipoyl)lysine + NADH + H+ (R07618, EC 1.8.1.4). Catalysed by dihydrolipoyl dehydrogenase: lpd (G2583_0120).
7) Succinyl-CoA <=> Succinate. ATP + Succinate + CoA <=> ADP + Orthophosphate + Succinyl-CoA (R00405, EC 6.2.1.5). Catalysed by succinyl-CoA synthetase alpha subunit: sucD (G2583_0884); succinyl-CoA synthetase beta subunit: sucC (G2583_0883).
8) Succinate <=> Fumarate. Quinone + Succinate <=> Hydroquinone + Fumarate (R02164, EC 1.3.5.1). Catalysed by succinate dehydrogenase flavoprotein subunit: sdhA (G2583_0878); succinate dehydrogenase iron-sulfur subunit: sdhB (G2583_0879); succinate dehydrogenase cytochrome b subunit: sdhC (G2583_0876); succinate dehydrogenase membrane anchor subunit: sdhD (G2583_0877); succinate dehydrogenase flavoprotein subunit: frdA (G2583_4983); succinate dehydrogenase iron-sulfur subunit: frdB (G2583_4982); succinate dehydrogenase subunit C: frdC (G2583_4981); succinate dehydrogenase subunit D: frdD (G2583_4980).
9) Fumarate <=> (S)-Malate. (S)-Malate <=> Fumarate + H2O (R01082, EC 4.2.1.2). Catalysed by fumarate hydratase, class I: fumA (G2583_0888), fumA (G2583_2006), fumB (G2583_4948); fumarate hydratase, class II: fumC (G2583_2005).
10) (S)-Malate => Oxaloacetate. (S)-Malate + NAD+ <=> Oxaloacetate + NADH + H+ (R00342, EC 1.1.1.37). Catalysed by malate dehydrogenase: mdh (G2583_3956). Alternatively: (S)-Malate + Quinone <=> Oxaloacetate + Hydroquinone (R00361, EC 1.1.5.4). Catalysed by malate dehydrogenase (quinone): mqo (G2583_2751).

## Methylcitrate cycle (module M00982, complete in this genome)
1) Oxaloacetate + Propanoyl-CoA <=> 2-Methylcitrate. 2-Methylcitrate + CoA <=> Propanoyl-CoA + Oxaloacetate + H2O (R00931, EC 2.3.3.5). Catalysed by 2-methylcitrate synthase: prpC.
2) 2-Methylcitrate => 2-Methyl-trans-aconitate. Reaction R11263. No gene is listed for this step.
3) 2-Methyl-trans-aconitate => (Z)-But-2-ene-1,2,3-tricarboxylate. Reaction R11264. No gene is listed for this step.
  Alternative to steps 2-3: 2-Methylcitrate => (Z)-But-2-ene-1,2,3-tricarboxylate. 2-Methylcitrate <=> (Z)-But-2-ene-1,2,3-tricarboxylate + H2O (R04424, EC 4.2.1.79). Catalysed by 2-methylcitrate dehydratase: prpD (G2583_0444).
4) (Z)-But-2-ene-1,2,3-tricarboxylate <=> (2S,3R)-3-Hydroxybutane-1,2,3-tricarboxylate. (2S,3R)-3-Hydroxybutane-1,2,3-tricarboxylate <=> (Z)-But-2-ene-1,2,3-tricarboxylate + H2O (R04425, EC 4.2.1.99). Catalysed by aconitate hydratase 2 / 2-methylisocitrate dehydratase: acnB; aconitate hydratase A / 2-methylisocitrate dehydratase: acnA.
5) (2S,3R)-3-Hydroxybutane-1,2,3-tricarboxylate <=> Succinate. (2S,3R)-3-Hydroxybutane-1,2,3-tricarboxylate <=> Pyruvate + Succinate (R00409, EC 4.1.3.30). Catalysed by isocitrate/methylisocitrate lyase: aceA (G2583_4832); methylisocitrate lyase: prpB (G2583_0442).
6) Succinate <=> Fumarate. Reaction R02164 (sdhA, sdhB, sdhC, sdhD, frdA, frdB, frdC, frdD), as in step 8 of module M00009.
7) Fumarate <=> (S)-Malate. Reaction R01082 (fumA, fumB, fumC), as in step 9 of module M00009.
8) (S)-Malate => Oxaloacetate. Reaction R00342 (mdh), as in step 10 of module M00009. Alternatively: Reaction R00361 (mqo), as in step 10 of module M00009.

## Glyoxylate cycle (module M00012, complete in this genome)
1) Acetyl-CoA + Oxaloacetate <=> Citrate. Reaction R00351 (gltA, prpC), as in step 1 of module M00009.
2) Citrate => cis-Aconitate. Reaction R01325 (acnB, acnA), as in step 2 of module M00009.
3) cis-Aconitate => Isocitrate. Reaction R01900 (acnB, acnA), as in step 2 of module M00009.
4) Isocitrate => Glyoxylate. Isocitrate <=> Succinate + Glyoxylate (R00479, EC 4.1.3.1). Catalysed by isocitrate/methylisocitrate lyase: aceA.
5) Acetyl-CoA + Glyoxylate <=> (S)-Malate. (S)-Malate + CoA <=> Acetyl-CoA + H2O + Glyoxylate (R00472, EC 2.3.3.9). Catalysed by malate synthase: glcB (G2583_3694), aceB (G2583_4831).
6) (S)-Malate <=> Oxaloacetate. Reaction R00342 (mdh), as in step 10 of module M00009.

## Entner-Doudoroff pathway, glucose-6P => glyceraldehyde-3P + pyruvate (module M00008, complete in this genome)
1) beta-D-Glucose 6-phosphate => D-Glucono-1,5-lactone 6-phosphate. Reaction R02736 (zwf), as in step 1 of module M00004.
2) D-Glucono-1,5-lactone 6-phosphate => 6-Phospho-D-gluconate. Reaction R02035 (pgl), as in step 2 of module M00004.
3) 6-Phospho-D-gluconate => 2-Dehydro-3-deoxy-6-phospho-D-gluconate. 6-Phospho-D-gluconate <=> 2-Dehydro-3-deoxy-6-phospho-D-gluconate + H2O (R02036, EC 4.2.1.12). Catalysed by phosphogluconate dehydratase: edd (G2583_2303).
4) 2-Dehydro-3-deoxy-6-phospho-D-gluconate <=> D-Glyceraldehyde 3-phosphate + Pyruvate (R05605, EC 4.1.2.14). Catalysed by 2-dehydro-3-deoxyphosphogluconate aldolase / (4S)-4-hydroxy-2-oxoglutarate aldolase: eda (G2583_2302).

## Glycine cleavage system (module M00621, complete in this genome)
1) Glycine + Lipoylprotein <=> [Protein]-S8-aminomethyldihydrolipoyllysine + CO2 (R03425, EC 1.4.4.2). Catalysed by glycine cleavage system P protein (glycine dehydrogenase): gcvP (G2583_3555).
2) [Protein]-S8-aminomethyldihydrolipoyllysine + Tetrahydrofolate <=> Dihydrolipoylprotein + 5,10-Methylenetetrahydrofolate + Ammonia (R04125, EC 2.1.2.10). Catalysed by glycine cleavage system T protein (aminomethyltransferase): gcvT (G2583_3557).
3) Dihydrolipoylprotein => Lipoylprotein. Dihydrolipoylprotein + NAD+ <=> Lipoylprotein + NADH + H+ (R03815, EC 1.8.1.4). Catalysed by dihydrolipoyl dehydrogenase: lpd.
4) From the substrate of step 2: Glycine + Tetrahydrofolate => Ammonia + 5,10-Methylenetetrahydrofolate. Glycine + Tetrahydrofolate + NAD+ <=> 5,10-Methylenetetrahydrofolate + Ammonia + CO2 + NADH + H+ (R01221, EC 1.4.1.27). Catalysed by glycine cleavage system P protein (glycine dehydrogenase): gcvP; dihydrolipoyl dehydrogenase: lpd; glycine cleavage system T protein (aminomethyltransferase): gcvT; glycine cleavage system H protein: gcvH (G2583_3556).

## Serine biosynthesis, glycerate-3P => serine (module M00020, complete in this genome)
1) 3-Phospho-D-glycerate => 3-Phosphonooxypyruvate. 3-Phospho-D-glycerate + NAD+ <=> 3-Phosphonooxypyruvate + NADH + H+ (R01513, EC 1.1.1.95). Catalysed by D-3-phosphoglycerate dehydrogenase / 2-oxoglutarate reductase: serA (G2583_3568).
2) 3-Phosphonooxypyruvate => O-Phospho-L-serine. O-Phospho-L-serine + 2-Oxoglutarate <=> 3-Phosphonooxypyruvate + L-Glutamate (R04173, EC 2.6.1.52). Catalysed by phosphoserine aminotransferase: serC (G2583_1142).
3) O-Phospho-L-serine => L-Serine. O-Phospho-L-serine + H2O <=> L-Serine + Orthophosphate (R00582, EC 3.1.3.3). Catalysed by phosphoserine phosphatase: serB (G2583_5247).

## Pyruvate oxidation, pyruvate => acetyl-CoA (module M00307, complete in this genome)
1) Pyruvate + Thiamin diphosphate => 2-(alpha-Hydroxyethyl)thiamine diphosphate. Pyruvate + Thiamin diphosphate <=> 2-(alpha-Hydroxyethyl)thiamine diphosphate + CO2 (R00014, EC 1.2.4.1). Catalysed by pyruvate dehydrogenase E1 component: aceE (G2583_0118).
2) 2-(alpha-Hydroxyethyl)thiamine diphosphate + Enzyme N6-(lipoyl)lysine <=> [Dihydrolipoyllysine-residue acetyltransferase] S-acetyldihydrolipoyllysine + Thiamin diphosphate (R03270, EC 1.2.4.1). Catalysed by pyruvate dehydrogenase E1 component: aceE.
3) [Dihydrolipoyllysine-residue acetyltransferase] S-acetyldihydrolipoyllysine => Acetyl-CoA + Enzyme N6-(dihydrolipoyl)lysine. Acetyl-CoA + Enzyme N6-(dihydrolipoyl)lysine <=> CoA + [Dihydrolipoyllysine-residue acetyltransferase] S-acetyldihydrolipoyllysine (R02569, EC 2.3.1.12). Catalysed by pyruvate dehydrogenase E2 component (dihydrolipoyllysine-residue acetyltransferase): aceF (G2583_0119).
  Alternative to steps 1-3: Pyruvate => Acetyl-CoA. Pyruvate + CoA + NAD+ <=> Acetyl-CoA + CO2 + NADH + H+ (R00209, EC 1.2.1.104). Catalysed by pyruvate dehydrogenase E1 component: aceE; dihydrolipoyl dehydrogenase: lpd; pyruvate dehydrogenase E2 component (dihydrolipoyllysine-residue acetyltransferase): aceF. Alternatively: 2 Reduced ferredoxin + Acetyl-CoA + CO2 + 2 H+ <=> 2 Oxidized ferredoxin + Pyruvate + CoA (R01196, EC 1.2.7.1). Catalysed by pyruvate-ferredoxin/flavodoxin oxidoreductase: ydbK (G2583_1754). Alternatively: Pyruvate + CoA + Oxidized flavodoxin <=> Acetyl-CoA + CO2 + Reduced flavodoxin (R10866, EC 1.2.8.1). Catalysed by pyruvate-ferredoxin/flavodoxin oxidoreductase: ydbK.
4) Enzyme N6-(dihydrolipoyl)lysine => Enzyme N6-(lipoyl)lysine. Reaction R07618 (lpd), as in step 6 of module M00009.

## Cysteine biosynthesis, serine => cysteine (module M00021, complete in this genome)
1) L-Serine => O-Acetyl-L-serine. L-Serine + Acetyl-CoA <=> O-Acetyl-L-serine + CoA (R00586, EC 2.3.1.30). Catalysed by serine O-acetyltransferase: cysE (G2583_4346), G2583_pO550082.
2) O-Acetyl-L-serine + Hydrogen sulfide => L-Cysteine. O-Acetyl-L-serine + Hydrogen sulfide <=> L-Cysteine + Acetate (R00897, EC 2.5.1.47). Catalysed by cysteine synthase: cysK (G2583_2946).

## Phosphate acetyltransferase-acetate kinase pathway, acetyl-CoA => acetate (module M00579, complete in this genome)
1) Acetyl-CoA <=> Acetyl phosphate. Acetyl-CoA + Orthophosphate <=> CoA + Acetyl phosphate (R00230, EC 2.3.1.8). Catalysed by phosphate acetyltransferase: pta (G2583_2834).
2) Acetyl phosphate <=> Acetate. ATP + Acetate <=> ADP + Acetyl phosphate (R00315, EC 2.7.2.1). Catalysed by acetate kinase: ackA (G2583_2833).

## Reductive pentose phosphate cycle (Calvin cycle) (module M00165, partly present)
1) CO2 + D-Ribulose 1,5-bisphosphate => 3-Phospho-D-glycerate. Reaction R00024. No gene is listed for this step.
2) 3-Phospho-D-glycerate <=> 3-Phospho-D-glyceroyl phosphate. Reaction R01512 (pgk), as in step 7 of module M00001.
3) 3-Phospho-D-glyceroyl phosphate <=> D-Glyceraldehyde 3-phosphate. Reaction R01061 (gapC, gapA), as in step 6 of module M00001.
4) D-Glyceraldehyde 3-phosphate <=> Glycerone phosphate. Reaction R01015 (tpiA), as in step 5 of module M00001.
5) D-Glyceraldehyde 3-phosphate + Glycerone phosphate <=> D-Fructose 1,6-bisphosphate. Reaction R01068 (fbaA, G2583_4912, fbaB), as in step 4 of module M00001.
6) D-Fructose 1,6-bisphosphate => D-Fructose 6-phosphate. D-Fructose 1,6-bisphosphate + H2O <=> D-Fructose 6-phosphate + Orthophosphate (R00762, EC 3.1.3.11). Catalysed by fructose-1,6-bisphosphatase II: yggF (G2583_3589), glpX (G2583_4730); fructose-1,6-bisphosphatase I: fbp (G2583_5061).
7) D-Fructose 6-phosphate + D-Glyceraldehyde 3-phosphate <=> D-Erythrose 4-phosphate + D-Xylulose 5-phosphate. Reaction R01067 (tktB, tktA), as in step 8 of module M00004.
8) D-Erythrose 4-phosphate + Glycerone phosphate => Sedoheptulose 1,7-bisphosphate. Sedoheptulose 1,7-bisphosphate <=> Glycerone phosphate + D-Erythrose 4-phosphate (R01829, EC 4.1.2.13). Catalysed by fructose-bisphosphate aldolase, class II: fbaA, G2583_4912; fructose-bisphosphate aldolase, class I: fbaB.
9) From the product of step 7: D-Erythrose 4-phosphate + D-Fructose 6-phosphate <=> Sedoheptulose 7-phosphate + D-Glyceraldehyde 3-phosphate. Reaction R08575 (talB, talA), as in step 7 of module M00004.
10) From the product of step 8: Sedoheptulose 1,7-bisphosphate => Sedoheptulose 7-phosphate. Reaction R01845. No gene is listed for this step.
11) Sedoheptulose 7-phosphate + D-Glyceraldehyde 3-phosphate <=> D-Ribose 5-phosphate + D-Xylulose 5-phosphate. Reaction R01641 (tktB, tktA), as in step 6 of module M00004.
12) D-Ribose 5-phosphate <=> D-Ribulose 5-phosphate. Reaction R01056 (rpiA), as in step 5 of module M00004.
13) From the product of step 11: D-Xylulose 5-phosphate <=> D-Ribulose 5-phosphate. Reaction R01529 (rpe), as in step 4 of module M00004.
14) D-Ribulose 5-phosphate => D-Ribulose 1,5-bisphosphate. ATP + D-Ribulose 5-phosphate <=> ADP + D-Ribulose 1,5-bisphosphate (R01523, EC 2.7.1.19). Catalysed by phosphoribulokinase: prkB (G2583_4061).

## Reductive citrate cycle (Arnon-Buchanan cycle) (module M00173, partly present)
1) Acetyl-CoA <=> Pyruvate. Reaction R01196 (ydbK), as in the alternative to steps 1-3 of module M00307. Alternatively: Reaction R10866 (ydbK), as in the alternative to steps 1-3 of module M00307.
2) Pyruvate => Phosphoenolpyruvate. ATP + Pyruvate + H2O <=> AMP + Phosphoenolpyruvate + Orthophosphate (R00199, EC 2.7.9.2). Catalysed by pyruvate, water dikinase: pps (G2583_2099).
3) Phosphoenolpyruvate => Oxaloacetate. Orthophosphate + Oxaloacetate <=> H2O + Phosphoenolpyruvate + CO2 (R00345, EC 4.1.1.31). Catalysed by phosphoenolpyruvate carboxylase: ppc (G2583_4768).
4) Oxaloacetate <=> (S)-Malate. Reaction R00342 (mdh), as in step 10 of module M00009.
5) (S)-Malate <=> Fumarate. Reaction R01082 (fumA, fumB, fumC), as in step 9 of module M00009.
6) Fumarate <=> Succinate. Reaction R02164 (sdhA, sdhB, sdhC, sdhD, frdA, frdB, frdC, frdD), as in step 8 of module M00009.
7) Succinate <=> Succinyl-CoA. Reaction R00405 (sucD, sucC), as in step 7 of module M00009.
8) Succinyl-CoA <=> 2-Oxoglutarate. Reaction R01197. No gene is listed for this step.
9) 2-Oxoglutarate <=> Isocitrate. Reaction R00267 (icd), as in step 3 of module M00009.
10) Isocitrate => cis-Aconitate. Reaction R01900 (acnB, acnA), as in step 2 of module M00009.
11) cis-Aconitate => Citrate. Reaction R01325 (acnB, acnA), as in step 2 of module M00009.
12) Citrate => (3S)-Citryl-CoA. Reaction R01322. No gene is listed for this step.
13) (3S)-Citryl-CoA => Oxaloacetate + Acetyl-CoA. Reaction R00354. No gene is listed for this step.

## Further reactions
  Acetyl-CoA => Malonyl-CoA. ATP + Acetyl-CoA + HCO3- <=> ADP + Orthophosphate + Malonyl-CoA (R00742, EC 6.4.1.2). Catalysed by acetyl-CoA carboxylase, biotin carboxylase subunit: accC (G2583_3975); acetyl-CoA carboxylase carboxyl transferase subunit alpha: accA (G2583_0188); acetyl-CoA carboxylase carboxyl transferase subunit beta: accD (G2583_2853); acetyl-CoA carboxylase biotin carboxyl carrier protein: accB (G2583_3974).
  3-Hydroxypropionyl-CoA => Propenoyl-CoA. 3-Hydroxypropionyl-CoA <=> Propenoyl-CoA + H2O (R03045, EC 4.2.1.17). Catalysed by 3-hydroxyacyl-CoA dehydrogenase / enoyl-CoA hydratase / 3-hydroxybutyryl-CoA epimerase: fadJ (G2583_2877); 3-hydroxyacyl-CoA dehydrogenase / enoyl-CoA hydratase / 3-hydroxybutyryl-CoA epimerase / enoyl-CoA isomerase: fadB (G2583_4644).
  (R)-Methylmalonyl-CoA <=> Succinyl-CoA (R00833, EC 5.4.99.2). Catalysed by methylmalonyl-CoA mutase: scpA (G2583_3571).
  Crotonoyl-CoA <=> (S)-3-Hydroxybutanoyl-CoA. (S)-3-Hydroxybutanoyl-CoA <=> Crotonoyl-CoA + H2O (R03026, EC 4.2.1.17). Catalysed by 3-hydroxyacyl-CoA dehydrogenase / enoyl-CoA hydratase / 3-hydroxybutyryl-CoA epimerase: fadJ; 3-hydroxyacyl-CoA dehydrogenase / enoyl-CoA hydratase / 3-hydroxybutyryl-CoA epimerase / enoyl-CoA isomerase: fadB.
  (S)-3-Hydroxybutanoyl-CoA <=> Acetoacetyl-CoA. (S)-3-Hydroxybutanoyl-CoA + NAD+ <=> Acetoacetyl-CoA + NADH + H+ (R01975, EC 1.1.1.35). Catalysed by 3-hydroxyacyl-CoA dehydrogenase / enoyl-CoA hydratase / 3-hydroxybutyryl-CoA epimerase: fadJ; 3-hydroxyacyl-CoA dehydrogenase / enoyl-CoA hydratase / 3-hydroxybutyryl-CoA epimerase / enoyl-CoA isomerase: fadB.
  Acetoacetyl-CoA <=> Acetyl-CoA. 2 Acetyl-CoA <=> CoA + Acetoacetyl-CoA (R00238, EC 2.3.1.9). Catalysed by acetyl-CoA C-acetyltransferase: yqeF (G2583_3501).
  Hydrogen peroxide => Oxygen. 2 Hydrogen peroxide <=> Oxygen + 2 H2O (R00009, EC 1.11.1.6). Catalysed by catalase: katE (G2583_2178).
  Glycine => L-Serine. 5,10-Methylenetetrahydrofolate + Glycine + H2O <=> Tetrahydrofolate + L-Serine (R00945, EC 2.1.2.1). Catalysed by glycine hydroxymethyltransferase: glyA (G2583_3081).
  (S)-Malate <=> Pyruvate. (S)-Malate + NAD+ <=> Pyruvate + CO2 + NADH + H+ (R00214, EC 1.1.1.38). Catalysed by malate dehydrogenase (oxaloacetate-decarboxylating): maeA (G2583_1842).
  Acetate => Acetyl-CoA. ATP + Acetate + CoA <=> AMP + Diphosphate + Acetyl-CoA (R00235, EC 6.2.1.1). Catalysed by acetyl-CoA synthetase: acs (G2583_4894).
  10-Formyltetrahydrofolate => 5,10-Methenyltetrahydrofolate. 5,10-Methenyltetrahydrofolate + H2O <=> 10-Formyltetrahydrofolate + H+ (R01655, EC 3.5.4.9). Catalysed by methylenetetrahydrofolate dehydrogenase (NADP+) / methenyltetrahydrofolate cyclohydrolase: folD (G2583_0649).
  5,10-Methenyltetrahydrofolate => 5,10-Methylenetetrahydrofolate. 5,10-Methylenetetrahydrofolate + NADP+ <=> 5,10-Methenyltetrahydrofolate + NADPH (R01220, EC 1.5.1.5). Catalysed by methylenetetrahydrofolate dehydrogenase (NADP+) / methenyltetrahydrofolate cyclohydrolase: folD.
  5,10-Methylenetetrahydrofolate => 5-Methyltetrahydrofolate. 5-Methyltetrahydrofolate + NAD+ <=> 5,10-Methylenetetrahydrofolate + NADH + H+ (R07168, EC 1.5.1.54). Catalysed by methylenetetrahydrofolate reductase (NADH): metF (G2583_4753).
  2-Dehydro-3-deoxy-D-gluconate => 2-Dehydro-3-deoxy-6-phospho-D-gluconate. ATP + 2-Dehydro-3-deoxy-D-gluconate <=> ADP + 2-Dehydro-3-deoxy-6-phospho-D-gluconate (R01541, EC 2.7.1.45). Catalysed by 2-dehydro-3-deoxygluconokinase: kdgK (G2583_4262).
  Oxaloacetate => Phosphoenolpyruvate. ATP + Oxaloacetate <=> ADP + Phosphoenolpyruvate + CO2 (R00341, EC 4.1.1.49). Catalysed by phosphoenolpyruvate carboxykinase (ATP): pck (G2583_4100).
  (S)-Malate <=> Pyruvate + CO2. (S)-Malate + NADP+ <=> Pyruvate + CO2 + NADPH + H+ (R00216, EC 1.1.1.40). Catalysed by malate dehydrogenase (oxaloacetate-decarboxylating)(NADP+): maeB (G2583_2985).
  D-Ribose 5-phosphate <=> 5-Phospho-alpha-D-ribose 1-diphosphate. ATP + D-Ribose 5-phosphate <=> AMP + 5-Phospho-alpha-D-ribose 1-diphosphate (R01049, EC 2.7.6.1). Catalysed by ribose-phosphate pyrophosphokinase: prs (G2583_1478).
  L-Glutamate => L-threo-3-Methylaspartate. L-threo-3-Methylaspartate <=> L-Glutamate (R00262, EC 5.4.99.1). Catalysed by methylaspartate mutase sigma subunit: mamA (G2583_0895); methylaspartate mutase epsilon subunit: mutE (G2583_0893).
  L-threo-3-Methylaspartate => Mesaconate. L-threo-3-Methylaspartate <=> Mesaconate + Ammonia (R03696, EC 4.3.1.2). Catalysed by methylaspartate ammonia-lyase: G2583_0892.
  Succinate semialdehyde <=> 4-Hydroxybutanoic acid. 4-Hydroxybutanoic acid + NAD+ <=> Succinate semialdehyde + NADH + H+ (R01644, EC 1.1.1.61). Catalysed by 4-hydroxybutyrate dehydrogenase / sulfolactaldehyde 3-reductase: yihU (G2583_4683).
  2-Oxoglutarate => Succinyl-CoA. 2-Oxoglutarate + CoA + NAD+ <=> Succinyl-CoA + CO2 + NADH + H+ (R08549, EC 1.2.1.105). Catalysed by 2-oxoglutarate dehydrogenase E1 component: sucA; dihydrolipoyl dehydrogenase: lpd; 2-oxoglutarate dehydrogenase E2 component (dihydrolipoamide succinyltransferase): sucB.
  alpha-D-Glucose 6-phosphate <=> beta-D-Fructose 6-phosphate (R02740, EC 5.3.1.9). Catalysed by glucose-6-phosphate isomerase: pgi.
  L-Serine => Ammonia + Pyruvate. L-Serine <=> Pyruvate + Ammonia (R00220, EC 4.3.1.17, 4.3.1.19). Catalysed by L-serine dehydratase: sdaA (G2583_2262), sdaB (G2583_3450), tdcG (G2583_3834); threonine dehydratase: tdcB (G2583_3839), ilvA (G2583_4566).
  Ammonia => Carbamoyl phosphate. ATP + Ammonia + HCO3- <=> ADP + Carbamoyl phosphate + H2O (R00150, EC 2.7.2.2). Catalysed by carbamate kinase: yahI (G2583_0428), ybcF (G2583_0641), yqeA (G2583_3528).
  Formate => CO2. Formate + NAD+ <=> H+ + CO2 + NADH (R00519, EC 1.17.1.9). Catalysed by formate dehydrogenase iron-sulfur subunit: fdoH (G2583_4697); formate dehydrogenase subunit gamma: fdoI (G2583_4696).
  D-Gluconic acid => 6-Phospho-D-gluconate. ATP + D-Gluconic acid <=> ADP + 6-Phospho-D-gluconate (R01737, EC 2.7.1.12). Catalysed by gluconokinase: gntK (G2583_4139).
  Formaldehyde => Formate. S-Formylglutathione + H2O <=> Formate + Glutathione (R00527, EC 3.1.2.12). Catalysed by S-formylglutathione hydrolase: frmB (G2583_0468), yeiG (G2583_2697).
  Formaldehyde => Formate. S-(Hydroxymethyl)glutathione + NAD+ <=> S-Formylglutathione + NADH + H+ (R06983, EC 1.1.1.284). Catalysed by S-(hydroxymethyl)glutathione dehydrogenase / alcohol dehydrogenase: frmA (G2583_0469).

## Modules complete in this genome
  Serine biosynthesis, glycerate-3P => serine (M00020)
  Cysteine biosynthesis, serine => cysteine (M00021)
  Citrate cycle, first carbon oxidation, oxaloacetate => 2-oxoglutarate (M00010)
  Citrate cycle, second carbon oxidation, 2-oxoglutarate => oxaloacetate (M00011)
  Glyoxylate cycle (M00012)
  Glycolysis, core module involving three-carbon compounds (M00002)
  Pentose phosphate pathway (Pentose phosphate cycle) (M00004)
  PRPP biosynthesis, ribose-5P => PRPP (M00005)
  Pentose phosphate pathway, oxidative phase, glucose-6P => ribulose-5P (M00006)
  Glycolysis (Embden-Meyerhof pathway), glucose => pyruvate (M00001)
  Pentose phosphate pathway, non-oxidative phase, fructose-6P => ribose-5P (M00007)
  Entner-Doudoroff pathway, glucose-6P => glyceraldehyde-3P + pyruvate (M00008)
  Citrate cycle (TCA cycle, Krebs cycle) (M00009)
  Glycine cleavage system (M00621)
  Phosphate acetyltransferase-acetate kinase pathway, acetyl-CoA => acetate (M00579)
  CAM (Crassulacean acid metabolism), dark (M00168)
  Pyruvate oxidation, pyruvate => acetyl-CoA (M00307)
  Methylcitrate cycle (M00982)
